Cardiolipin Biosynthesis CL(a-15:0/a-17:0/23:0/a-25:0) (SMP0366701)

Organism: Homo sapiens
Category: Metabolite Pathway / Metabolic

Description:
Cardiolipin (CL) is an important component of the inner mitochondrial membrane where it constitutes about 20% of the total lipid composition. It is essential for the optimal function of numerous enzymes that are involved in mitochondrial energy metabolism (Wikipedia). Cardiolipin biosynthesis occurs mainly in the mitochondria, but there also exists an alternative synthesis route for CDP-diacylglycerol that takes place in the endoplasmic reticulum. This second route may supplement this pathway. All membrane-localized enzymes are coloured dark green in the image. First, dihydroxyacetone phosphate (or glycerone phosphate) from glycolysis is used by the cytosolic enzyme glycerol-3-phosphate dehydrogenase [NAD(+)] to synthesize sn-glycerol 3-phosphate. Second, the mitochondrial outer membrane enzyme glycerol-3-phosphate acyltransferase esterifies an acyl-group to the sn-1 position of sn-glycerol 3-phosphate to form 1-acyl-sn-glycerol 3-phosphate (lysophosphatidic acid or LPA). Third, the enzyme 1-acyl-sn-glycerol-3-phosphate acyltransferase converts LPA into phosphatidic acid (PA or 1,2-diacyl-sn-glycerol 3-phosphate) by esterifying an acyl-group to the sn-2 position of the glycerol backbone. PA is then transferred to the inner mitochondrial membrane to continue cardiolipin synthesis. Fourth, magnesium-dependent phosphatidate cytidylyltransferase catalyzes the conversion of PA into CDP-diacylglycerol. Fifth, CDP-diacylglycerol--glycerol-3-phosphate 3-phosphatidyltransferase synthesizes phosphatidylglycerophosphate (PGP). Sixth, phosphatidylglycerophosphatase and protein-tyrosine phosphatase dephosphorylates PGP to form phosphatidylglycerol (PG). Last, cardiolipin synthase catalyzes the synthesis of cardiolipin by transferring a phosphatidyl group from a second CDP-diacylglycerol to PG. It requires a divalent metal cation cofactor.

Reactions among these elements:
1. Dihydroxyacetone phosphate + NADH => Glycerol 3-phosphate + NAD; catalysed by Glycerol-3-phosphate dehydrogenase [NAD(+)], cytoplasmic (GPD1)

Proteins:
Glycerol-3-phosphate dehydrogenase [NAD(+)], cytoplasmic (GPD1, P21695); 1-Acyl-sn-glycerol-3-phosphate acyltransferase epsilon (AGPAT5, Q9NUQ2); Phosphatidate cytidylyltransferase 2 (CDS2, O95674); CDP-diacylglycerol--glycerol-3-phosphate 3-phosphatidyltransferase, mitochondrial (PGS1, Q32NB8); Phosphatidylglycerophosphatase and protein-tyrosine phosphatase 1 (PTPMT1, Q8WUK0); Cardiolipin synthase (CRLS1, Q9UJA2); Glycerol-3-phosphate acyltransferase

Genes in the diagram:
GPAM

Metabolites:
Anteisoheptadecanoyl-CoA; Anteisopentadecanoyl-CoA; CDP-DG(a-15:0/a-17:0); Coenzyme A; Cytidine monophosphate; Cytidine triphosphate; Dihydroxyacetone phosphate; Glycerol 3-phosphate; Hydrogen Ion; NAD; NADH; PG(16:0/16:0); Phosphate; Pyrophosphate; Water

References:
PMID 16678169, PMID 21173190, PMID 22409430, PMID 16460752, PMID 24549054, PMID 7772607, PMID 14702039, PMID 17974005